pcSecPichia_NG (edkerk/pcSecYeastSpecies), a genome-scale metabolic model of Komagataella phaffii GS115: subsystems with one or two reactions
The model file names no subsystems; reactions are grouped by the subsystem or pathway that their identifiers have in BiGG, VMH, KEGG or MetaCyc, so a group may be only a fragment of its pathway.

- G10694 [endoplasmic reticulum] ⇌ G10694 [Golgi]. m7masnB transport from endoplasmic reticulum to Golgi apparatus, no gene assigned.
Subsystem: N-Glycan biosynthesis

- NAD+ + 2-Hydroxybutyrate ⇌ H+ + NADH + 2-Oxobutanoate in the cytoplasm. 2-Hydroxybutyrate:NAD+ oxidoreductase (EC 1.1.1.27), no gene assigned.
- ATP + CoA + Acetoacetate ⇌ Diphosphate + AMP + Acetoacetyl-CoA in the mitochondrion. Acetoacetyl-CoA:acetate CoA-transferase (EC 6.2.1.16), no gene assigned.
Subsystem: Propanoate metabolism

- H2O + 4-Acetamidobutanoate → Acetate + 4-Aminobutanoate in the cytoplasm. 4-acetamidobutyrate deacetylase (EC 3.5.1.63), no gene assigned.
Subsystem: Other Amino Acid Metabolism

- H2O + Oxygen + Aminoacetone → Ammonium + H2O2 + Methylglyoxal in the cytoplasm. Aminoacetone:oxygen oxidoreductase(deaminating)(flavin-containing) (EC 1.4.3.21, 1.4.3.4, 1.4.3.6), no gene assigned.
- Dihydroxyacetone phosphate → Phosphate + Methylglyoxal in the cytoplasm. methylglyoxal synthase (EC 4.2.3.3), no gene assigned.
Subsystem: Methylglyoxal Metabolism

- H+ + L-2-Amino-3-oxobutanoate → CO2 + Aminoacetone in the cytoplasm. L-2-amino-3-oxobutanoate decarboxylation (spontaneous) (EC 1.1.1.381), no gene assigned.
- H+ + Oxaloglutarate ⇌ CO2 + 2-Oxoadipate in the mitochondrion. non-enzymatic reaction (EC 1.1.1.286, 1.1.1.87), no gene assigned.
Subsystem: Threonine and Lysine Metabolism

- NADP + D-Arabinose → H+ + NADPH + D-Arabinono-1,4-lactone in the cytoplasm. D-arabinose 1-dehydrogenase (NADP) (EC 1.1.1.117), no gene assigned.
Subsystem: Arabinose Metabolism

- H+ + Oxygen + NADPH + Tetradecanoyl-CoA → 2 H2O + NADP + Tetradecenoyl-CoA in the cytoplasm. Myristicoyl-CoA desaturase (n-C14:0CoA -> n-C14:1CoA) (EC 1.14.19.1), no gene assigned.
Subsystem: Fatty acid biosynthesis

- H2O + D-Gal-alpha-1->6D-Glucose → D-Glucose + D-Galactose in the cytoplasm. alpha-D-glucoside glucohydrase (EC 3.2.1.20, 3.2.1.22), no gene assigned.
- H2O + Galactosylglycerol ⇌ Glycerol + D-Galactose in the cytoplasm. Galactosylglycerol galactohydrolase (EC 3.2.1.22), no gene assigned.
Subsystem: Galactose metabolism

- H+ + ATP + Pantetheine 4'-phosphate → Diphosphate + Dephospho-CoA in the mitochondrion. panthetheine-phosphate adenylyltransferase (EC 2.7.7.3), no gene assigned.
- ATP + Dephospho-CoA → H+ + ADP + CoA in the mitochondrion. dephospho-CoA kinase, mitochondrial (EC 2.7.1.24), no gene assigned.
Subsystem: Pantothenate and CoA biosynthesis

- H+ + ATP + FMN → Diphosphate + FAD in the mitochondrion. FMN adenylyltransferase (EC 2.7.7.2), no gene assigned.
- H2O + FAD → 2 H+ + AMP + FMN in the cytoplasm. FAD diphosphatase (EC 3.6.1.18, 3.6.1.9), no gene assigned.
Subsystem: Riboflavin metabolism

- CoA + L-2-Amino-3-oxobutanoate → Acetyl-CoA + Glycine in the cytoplasm. glycine C-acetyltransferase (EC 2.3.1.29, 2.3.1.37), no gene assigned.
Subsystem: Glycine and Serine Metabolism

- H2O + NAD+ → H+ + Nicotinamide + ADP-ribose in the mitochondrion. NAD nucleosidase, mitochondrial (EC 3.2.2.5, 3.2.2.6, 3.5.1.-), no gene assigned.
- H2O + NADP → Phosphate + NAD+ in the mitochondrion. NADP phosphatase (EC 3.1.3.-, 3.1.3.1, 3.1.3.2), no gene assigned.
Subsystem: NAD Biosynthesis

- NAD+ + CoA + 2-Oxobutanoate → CO2 + NADH + Propanoyl-CoA in the mitochondrion. 2-Oxobutanoate dehydrogenase, cytosolic, no gene assigned.
Subsystem: Glycine, serine and threonine metabolism

- H2O + H+ + L-1-Pyrroline-3-hydroxy-5-carboxylate ⇌ L-4-Hydroxyglutamate semialdehyde in the mitochondrion. L-1-Pyrroline-3-hydroxy-5-carboxylate spontaneous conversion to L-4-Hydroxyglutamate semialdehyde, no gene assigned.
Subsystem: Glyoxylate Biosynthesis

- Phosphate + N-Ribosylnicotinamide ⇌ H+ + Nicotinamide + alpha-D-Ribose 1-phosphate in the cytoplasm. purine-nucleoside phosphorylase (EC 2.4.2, 2.4.2.1), no gene assigned.
Subsystem: NAD Metabolism

- H+ [cytoplasm] + Pyruvate [cytoplasm] ⇌ H+ [peroxisome] + Pyruvate [peroxisome]. pyruvate peroxisomal transport via proton symport, no gene assigned.
- D-Alanine [cytoplasm] ⇌ D-Alanine [peroxisome]. D-Alanine transport to perixosome, no gene assigned.
Subsystem: D-Alanine metabolism

- L-Cysteine + O-Succinyl-L-homoserine → H+ + Succinate + L-Cystathionine in the cytoplasm. O-succinylhomoserine lyase (L-cysteine) (EC 2.5.1.48), no gene assigned.
- H2O + O-Succinyl-L-homoserine ⇌ H+ + Ammonium + Succinate + 2-Oxobutanoate in the cytoplasm. O-succinylhomoserine lyase (elimination), reversible (EC 2.5.1.48, 4.2.99.9, 4.3.1), no gene assigned.
Subsystem: Methionine Metabolism

- NAD+ + Xylitol → H+ + NADH + D-Xylulose in the cytoplasm. xylitol dehydrogenase (D-xyulose-forming) (EC 1.1.1.14, 1.1.1.9), no gene assigned.
Subsystem: Pentose and glucuronate interconversions

- NAD+ + Pyruvate + Glyceraldehyde 3-phosphate + O-Phospho-4-hydroxy-L-threonine → 2 H2O + Phosphate + 2 CO2 + NADH + Pyridoxine 5'-phosphate in the cytoplasm. pyridoxine 5'-phosphate synthase, no gene assigned.
Subsystem: Vitamin B6 metabolism

- H2O + CO2 ⇌ H+ + Bicarbonate in the cytoplasm. HCO3 equilibration reaction (EC 4.2.1.1), no gene assigned.
Subsystem: Butanoate metabolism

- H2O + CO2 ⇌ H+ + Bicarbonate in the mitochondrion. HCO3 equilibration reaction (EC 4.2.1.1), no gene assigned.
Subsystem: Urea cycle/amino group metabolism

- H2O + CO2 ⇌ H+ + Bicarbonate in the nucleus. HCO3 equilibrium reaction, nuclear (EC 4.2.1.1), no gene assigned.
Subsystem: --

- D-Glucosamine 1-phosphate ⇌ D-Glucosamine 6-phosphate in the cytoplasm. phosphoglucosamine mutase (EC 5.4.2.10), no gene assigned.
Subsystem: Cell Envelope Biosynthesis

- Isopentenyl diphosphate + Geranylgeranyl diphosphate → Diphosphate + All trans Pentaprenyl diphosphate in the cytoplasm. geranylgeranyltranstransferase (EC 2.5.1.81), no gene assigned.
Subsystem: Terpenoid backbone biosynthesis

- 4-Aminobenzoate [cytoplasm] ⇌ 4-Aminobenzoate [extracellular]. 4-Aminobenzoate mitochondrial transport via diffusion, no gene assigned.
Subsystem: Transport of unknown mechanism

- H2O + 3-Sulfinylpyruvate → H+ + Pyruvate + Sulfite in the cytoplasm. 3-sulfinopyruvate hydrolase (spotaneous reaction) (EC 3.13.1), no gene assigned.
- L-Serine + Acetyl-CoA → CoA + O-Acetyl-L-serine in the cytoplasm. serine O-acetyltransferase (EC 2.3.1.30), no gene assigned.
Subsystem: Cysteine Metabolism

- CoA + Acetoacetyl-CoA → 2 Acetyl-CoA in the peroxisome. acetyl-CoA C-acetyltransferase, mitochondrial (EC 2.3.1.9), no gene assigned.
- Hydroxymethylglutaryl-CoA → Acetyl-CoA + Acetoacetate in the mitochondrion. hydroxymethylglutaryl-CoA lyase (EC 4.1.3.4), no gene assigned.
Subsystem: Cholesterol metabolism

- Citrate ⇌ Isocitrate in the peroxisome. aconitase (EC 4.2.1.3), no gene assigned.
Subsystem: TCA cycle

- H2O + acyl carrier protein → H+ + Apo-[acyl-carrier-protein] + Pantetheine 4'-phosphate in the cytoplasm. [acyl-carrier-protein] phosphodiesterase (EC 3.1.4.14), no gene assigned.
Subsystem: Vitamins & Cofactor Biosynthesis

- 4-Hydroxy-2-oxoglutarate → Pyruvate + Glyoxylate in the cytoplasm. 2-dehydro-3-deoxy-phosphogluconate aldolase (EC 4.1.3.16, 4.1.3.42), no gene assigned.
Subsystem: Glyoxylate and dicarboxylate metabolism

- H2O + Crotonoyl-CoA → (S)-3-Hydroxybutanoyl-CoA in the cytoplasm. 3-hydroxyacyl-CoA dehydratase (3-hydroxybutanoyl-CoA) (EC 4.2.1.150, 4.2.1.17, 4.2.1.55), no gene assigned.
- NAD+ + (S)-3-Hydroxybutanoyl-CoA → H+ + NADH + Acetoacetyl-CoA in the cytoplasm. 3-hydroxyacyl-CoA dehydrogenase (acetoacetyl-CoA) (EC 1.1.1.35), no gene assigned.
Subsystem: Membrane Lipid Metabolism

- H2O + 2-Methylbut-2-enoyl-CoA → (2S,3S)-3-Hydroxy-2-methylbutanoyl-CoA in the mitochondrion. 2-Methylprop-2-enoyl-CoA (2-Methylbut-2-enoyl-CoA) (EC 4.2.1.17), no gene assigned.
Subsystem: Valine, leucine and isoleucine degradation

- G00146 + phosphatidylethanolamine, yeast-specific → 1,2-Diacylglycerol, yeast-specific + G00147 in the endoplasmic reticulum. H2 phosphoethanolaminyl transferase, endoplasmic reticulum, no gene assigned.
Subsystem: Glycosylphosphatidylinositol (GPI)-anchor biosynthesis

- NAD+ + CoA + 3-Oxopropanoate → CO2 + NADH + Acetyl-CoA in the cytoplasm. methylmalonate-semialdehyde dehydrogenase (malonic semialdehyde) (EC 1.2.1, 1.2.1.18, 1.2.1.27), no gene assigned.
Subsystem: Inositol Metabolism

- H2O + Oxygen + Spermidine → H2O2 + 4-Aminobutanal + 1,3-Diaminopropane in the cytoplasm. Spermidine:(acceptor) oxidoreductase, no gene assigned.
Subsystem: beta-Alanine metabolism

- Succinate [peroxisome] ⇌ Succinate [cytoplasm]. succinate transporter, peroxisome, no gene assigned.
Subsystem: Transport, Glycosomal

- H2O + UDP-glucose → 2 H+ + UMP + alpha-D-Glucose 1-phosphate in the cytoplasm. UDPglucose pyrophosphohydrolase (EC 3.6.1.45, 3.6.1.8, 3.6.1.9), no gene assigned.
Subsystem: Starch and sucrose metabolism

- 2 Oxygen + 5 H2O + 5 CoA + 5 NAD+ + (9Z,12Z,15Z)-Octadecatrienoyl-CoA → 2 H2O2 + 5 Acetyl-CoA + 5 H+ + 5 NADH + Octanoyl-CoA in the peroxisome. linolenoyl-CoA beta-oxidation, no gene assigned.
Subsystem: Fatty acid oxidation, peroxisome

- H2O + D-Glucono-1,5-lactone ⇌ H+ + D-gluconate in the cytoplasm. spontaneous conversion, no gene assigned.
- H+ + ADP + D-Ribulose 5-phosphate ⇌ ATP + D-ribulose in the cytoplasm. D-ribulokinase, no gene assigned.
Subsystem: Pentose phosphate pathway

- Nitrate [extracellular] → Nitrate [cytoplasm]. Nitrate permease, no gene assigned.
Subsystem: NO3 transport

- H2O + L-Glutamine → Ammonium + L-Glutamate in the cytoplasm. glutaminase (EC 1.4.1.13, 1.4.7.1, 3.5.1.2), no gene assigned.
Subsystem: Glutamate metabolism

- Oxygen + Homogentisate → H+ + 4-Maleylacetoacetate in the cytoplasm. Homogentisate:oxygen 1,2-oxidoreductase (decyclizing) (EC 1.13.11.5), no gene assigned.
- 4-Maleylacetoacetate → 4-Fumarylacetoacetate in the cytoplasm. maleylacetoacetate isomerase (EC 5.2.1.2), no gene assigned.
Subsystem: Tyrosine metabolism

- 5-Aminolevulinate [cytoplasm] ⇌ 5-Aminolevulinate [mitochondrion]. 5-Aminolevulinate mitochondrial transport, no gene assigned.
- Protoporphyrinogen IX [cytoplasm] ⇌ Protoporphyrinogen IX [mitochondrion]. protoporphyrinogen IX mitochondrial transport, no gene assigned.
Subsystem: Heme Biosynthesis

- H2O + ATP → H+ + Phosphate + ADP in the cytoplasm. ATP maintenance requirement (EC 3.6.1.15, 3.6.1.3, 3.6.1.5), no gene assigned.
Subsystem: Biomass and maintenance functions

- H2O + NAD+ + IMP → H+ + NADH + Xanthosine 5'-phosphate in the cytoplasm. IMP dehydrogenase (EC 1.1.1.205), no gene assigned.
Subsystem: Purine and Pyrimidine Biosynthesis

- 3-Hexaprenyl-4-hydroxy-5-methoxybenzoate → CO2 + 2-Hexaprenyl-6-methoxyphenol in the mitochondrion. 3-Hexaprenyl-4-hydroxy-5-methoxybenzoate decarboxylase, mitochondrial (EC 4.1.1), no gene assigned.
- Oxygen + 2-Hexaprenyl-6-methoxyphenol → H2O + 2-Hexaprenyl-6-methoxy-1,4-benzoquinone in the mitochondrion. 2-Hexaprenyl-6-methoxyphenol monooxygenase, mitochondrial, no gene assigned.
Subsystem: Quinone Biosynthesis

- L-rhamnose [extracellular] ⇌ L-rhamnose [cytoplasm]. L-rhamnose transport, no gene assigned.
Subsystem: Fructose and mannose metabolism